One subsystem of CS_bin_22_pep (JianfengLiu1/Biohydrogen_GEMs_iMeta), a genome-scale metabolic model of an organism or community that the file does not name: 4 reactions and 1 gene.
The model file names no subsystems; reactions are grouped by the subsystem or pathway that their identifiers have in BiGG, VMH, KEGG or MetaCyc, so a group may be only a fragment of its pathway.

- Geranylgeranyl diphosphate + Isopentenyl diphosphate → All trans Pentaprenyl diphosphate + Diphosphate in the cytosol. Geranylgeranyltranstransferase (EC 2.5.1.81), encoded by CS_bin_22_GM000521.
- Isopentenyl diphosphate + All trans Pentaprenyl diphosphate → All trans Hexaprenyl diphosphate + Diphosphate in the cytosol. Trans pentaprenyltranstransferase (EC 2.5.1.-), no gene assigned.
- 2-C-methyl-D-erythritol 2,4-cyclodiphosphate + Reduced ferredoxin + H+ ⇌ Oxidized ferredoxin + 1-hydroxy-2-methyl-2-(E)-butenyl 4-diphosphate + H2O in the cytosol. MECDPDH4E, no gene assigned.
- 1-hydroxy-2-methyl-2-(E)-butenyl 4-diphosphate + H+ + NADPH → Dimethylallyl diphosphate + H2O + NADP+ in the cytosol. 1-hydroxy-2-methyl-2-(E)-butenyl 4-diphosphate reductase (dmpp) (EC 1.17.1.2), no gene assigned.

Subsystem: Terpenoid backbone biosynthesis